Histidine metabolism in Salmonella enterica subsp. enterica serovar Typhimurium str. LT2
Subsystem of STM_v1_0 (opencobra/m_model_collection), a genome-scale metabolic model of Salmonella enterica subsp. enterica serovar Typhimurium str. LT2. It holds 12 reactions and 11 genes.
The model file names no subsystems; reactions are grouped by the subsystem or pathway that their identifiers have in BiGG, VMH, KEGG or MetaCyc, so a group may be only a fragment of its pathway.

- alpha-D-Ribose-5-phosphate + ATP → 5-Phospho-alpha-D-ribose-1-diphosphate + H + AMP in the cytosol. phosphoribosylpyrophosphate synthetase (EC 2.7.6.1), encoded by prsA [STM1780].
- 5-Phospho-alpha-D-ribose-1-diphosphate + ATP → Diphosphate + 1-5-Phosphoribosyl-ATP in the cytosol. ATP phosphoribosyltransferase (EC 2.4.2.17), encoded by hisG [STM2071].
- H2O + 1-5-Phosphoribosyl-ATP → Diphosphate + H + 1-5-Phosphoribosyl-AMP in the cytosol. phosphoribosyl ATP pyrophosphatase (EC 3.6.1.31), encoded by hisI [STM2078].
- H2O + 1-5-Phosphoribosyl-AMP → 1-5-Phosphoribosyl-5-5-phosphoribosylamino-methylideneaminoimidazole-4-carboxamide in the cytosol. phosphoribosyl AMP cyclohydrolase (EC 3.5.4.19), encoded by hisI [STM2078].
- 1-5-Phosphoribosyl-5-5-phosphoribosylamino-methylideneaminoimidazole-4-carboxamide ⇌ 5-5-phospho-1-deoxyribulos-1-ylamino-methylideneamino-1-5-phosphoribosyl-imidazole-4-carboxamide in the cytosol. 1 5 phosphoribosyl 5 5 phosphoribosylamino methylideneamino imidazole 4 carboxamide isomerase (EC 5.3.1.16), encoded by hisA [STM2076].
- L-Glutamine + 5-5-phospho-1-deoxyribulos-1-ylamino-methylideneamino-1-5-phosphoribosyl-imidazole-4-carboxamide → L-Glutamate + H + D-erythro-1-Imidazol-4-yl-glycerol-3-phosphate + 5-Amino-1-5-Phospho-D-ribosyl-imidazole-4-carboxamide in the cytosol. Imidazole glycerol 3 phosphate synthase (EC 2.4.2.-, 4.1.3.-, 4.3.2.), encoded by hisH [STM2075] and hisF [STM2077].
- D-erythro-1-Imidazol-4-yl-glycerol-3-phosphate → H2O + 3-Imidazol-4-yl-2-oxopropyl-phosphate in the cytosol. imidazoleglycerol phosphate dehydratase (EC 4.2.1.19), encoded by hisB [STM2074].
- L-Glutamate + 3-Imidazol-4-yl-2-oxopropyl-phosphate → 2-Oxoglutarate + L-Histidinol-phosphate in the cytosol. histidinol phosphate transaminase (EC 2.6.1.9), encoded by hisC [STM2073].
- H2O + L-Histidinol-phosphate → Phosphate + L-Histidinol in the cytosol. histidinol phosphatase (EC 3.1.3.15), encoded by hisB [STM2074].
- H2O + 2 Nicotinamide-adenine-dinucleotide + L-Histidinol → 3 H + 2 Nicotinamide-adenine-dinucleotide--reduced + L-Histidine in the cytosol. histidinol dehydrogenase (EC 1.1.1.23), encoded by hisD [STM2072].
- H2O + 4-Imidazolone-5-propanoate → N-Formimino-L-glutamate in the cytosol. 4 Imidazolone 5 propanoate propionase, encoded by hutI [STM0787].
- H2O + N-Formimino-L-glutamate → L-Glutamate + Formamide in the cytosol. N Formimino L glutamate formiminohydrolase, encoded by hutG [STM0788].